Unassigned in Bifidobacterium longum subsp. infantis
Subsystem of Bifidobacterium longum infantis ATCC 15697 (SysBioengLab/iLR578), a genome-scale metabolic model of Bifidobacterium longum subsp. infantis. It holds 3 reactions and 2 genes.

reaction | equation | compartment | EC | gene rule | PMID
ATP:(R)-Glycerate 3-Phosphotransferase Ec:2.7.1.31 | ATP + D-glycerate -> 3-Phospho-D-glycerate + ADP + H+ | cytoplasm | 2.7.1.31 | Blon_1484 | -
Isocitrate:NADP+ Oxidoreductase (Decarboxylating) Ec:1.1.1.42 | Isocitrate + NADP+ <-> oxalatosuccinate(3-) + H+ + NADPH | cytoplasm | 1.1.1.42 | Blon_1051 | -
Oxalosuccinate:NADP+ Oxidoreductase (Decarboxylating) Ec:1.1.1.42 | oxalatosuccinate(3-) + H+ -> 2-Oxoglutarate + CO2 | cytoplasm | 1.1.1.42 | Blon_1051 | -